blankName (saracardoso/Metabolic_Models): genome-scale metabolic model of Homo sapiens
File SMC08_SMC08-T_Memory CD4 Tcells.xml.gz in the GitHub repository saracardoso/Metabolic_Models.

The model has 11894 reactions, 7131 metabolites and 3052 genes. Metabolites by compartment: cytosol 2708, extracellular 1599, mitochondria 817, endoplasmic reticulum 783, peroxisome 422, lysosome 395, Golgi apparatus 286, nucleus 120, inner mitochondria 1.

Subsystems (reactions, genes):
- Transport reactions: 4034, 586
- Exchange/demand reactions: 1497, 0
- Drug metabolism: 572, 55
- Fatty acid oxidation: 455, 65
- Peptide metabolism: 242, 0
- Bile acid biosynthesis: 230, 97
- Formation and hydrolysis of cholesterol esters: 173, 4
- Leukotriene metabolism: 169, 205
- Carnitine shuttle (endoplasmic reticular): 131, 7
- Xenobiotics metabolism: 122, 98
- Sphingolipid metabolism: 120, 134
- Nucleotide metabolism: 118, 159
- Arachidonic acid metabolism: 118, 107
- Carnitine shuttle (mitochondrial): 112, 8
- Phenylalanine, tyrosine and tryptophan biosynthesis: 106, 109
- Purine metabolism: 104, 138
- Glycerophospholipid metabolism: 94, 109
- Inositol phosphate metabolism: 87, 108
- N-glycan metabolism: 84, 69
- Keratan sulfate degradation: 76, 13
- Omega-3 fatty acid metabolism: 75, 53
- Glycerolipid metabolism: 74, 66
- Pyrimidine metabolism: 73, 75
- Steroid metabolism: 73, 92
- Fatty acid activation (cytosolic): 67, 17
- Arginine and proline metabolism: 65, 53
- Glycine, serine and threonine metabolism: 63, 50
- Retinol metabolism: 63, 99
- Fatty acid biosynthesis: 62, 22
- Acyl-CoA hydrolysis: 62, 8
- Estrogen metabolism: 62, 71
- Folate metabolism: 62, 18
- Prostaglandin biosynthesis: 61, 39
- Beta oxidation of even-chain fatty acids (mitochondrial): 59, 13
- Keratan sulfate biosynthesis: 59, 22
- Cholesterol metabolism: 57, 31
- Carnitine shuttle (cytosolic): 56, 3
- Fatty acid activation (endoplasmic reticular): 55, 11
- Tyrosine metabolism: 53, 40
- Miscellaneous: 53, 68
- Valine, leucine, and isoleucine metabolism: 52, 48
- Beta oxidation of even-chain fatty acids (peroxisomal): 50, 9
- Blood group biosynthesis: 49, 16
- Tricarboxylic acid cycle and glyoxylate/dicarboxylate metabolism: 47, 53
- Chondroitin / heparan sulfate biosynthesis: 45, 44
- Vitamin E metabolism: 45, 55
- Chondroitin sulfate degradation: 44, 17
- Glycolysis / Gluconeogenesis: 40, 81
- Cysteine and methionine metabolism: 40, 39
- Glycosphingolipid biosynthesis-lacto and neolacto series: 40, 25
- Omega-6 fatty acid metabolism: 39, 38
- Starch and sucrose metabolism: 38, 31
- Beta oxidation of unsaturated fatty acids (n-9) (peroxisomal): 38, 9
- Beta oxidation of odd-chain fatty acids (mitochondrial): 38, 12
- Alanine, aspartate and glutamate metabolism: 37, 37
- Lysine metabolism: 37, 46
- Protein degradation: 35, 21
- Pyruvate metabolism: 33, 47
- Bile acid recycling: 33, 16
- Amino sugar and nucleotide sugar metabolism: 32, 31
- Fatty acid biosynthesis (unsaturated): 32, 15
- Glycosphingolipid biosynthesis-ganglio series: 32, 24
- Nicotinate and nicotinamide metabolism: 32, 48
- Fatty acid biosynthesis (even-chain): 30, 6
- Eicosanoid metabolism: 30, 32
- Heparan sulfate degradation: 30, 13
- Pentose phosphate pathway: 29, 29
- Fatty acid biosynthesis (odd-chain): 29, 1
- Linoleate metabolism: 29, 61
- Androgen metabolism: 29, 23
- Glycosylphosphatidylinositol (GPI)-anchor biosynthesis: 29, 25
- Vitamin D metabolism: 28, 10
- Cholesterol biosynthesis 1 (Bloch pathway): 27, 21
- Biopterin metabolism: 27, 12
- Pool reactions: 25, 19
- Protein assembly: 24, 13
- Beta oxidation of poly-unsaturated fatty acids (mitochondrial): 22, 11
- Galactose metabolism: 21, 29
- Propanoate metabolism: 21, 45
- Acylglycerides metabolism: 21, 39
- Beta oxidation of phytanic acid (peroxisomal): 21, 24
- Beta oxidation of unsaturated fatty acids (n-9) (mitochondrial): 21, 14
- Glycosphingolipid metabolism: 21, 78
- Isolated: 21, 474
- Aminoacyl-tRNA biosynthesis: 20, 20
- Fatty acid elongation (even-chain): 20, 15
- O-glycan metabolism: 19, 33
- Beta oxidation of di-unsaturated fatty acids (n-6) (peroxisomal): 19, 11
- Beta oxidation of di-unsaturated fatty acids (n-6) (mitochondrial): 19, 16
- Pantothenate and CoA biosynthesis: 19, 15
- Porphyrin metabolism: 18, 18
- Fructose and mannose metabolism: 17, 27
- Glutathione metabolism: 17, 33
- Beta oxidation of unsaturated fatty acids (n-7) (mitochondrial): 17, 14
- Cholesterol biosynthesis 3 (Kandustch-Russell pathway): 16, 9
- Pentose and glucuronate interconversions: 15, 13
- Histidine metabolism: 15, 45
- Tryptophan metabolism: 14, 19
- Biotin metabolism: 14, 4
- Beta-alanine metabolism: 13, 19
- Beta oxidation of branched-chain fatty acids (mitochondrial): 13, 10
- Serotonin and melatonin biosynthesis: 13, 29
- Metabolism of other amino acids: 12, 9
- Fatty acid elongation (odd-chain): 12, 15
- Fatty acid desaturation (even-chain): 12, 6
- Dietary fiber binding: 12, 0
- Glucocorticoid biosynthesis: 11, 8
- Ascorbate and aldarate metabolism: 11, 8
- Vitamin B6 metabolism: 11, 8
- Oxidative phosphorylation: 10, 100
- ROS detoxification: 10, 4
- Terpenoid backbone biosynthesis: 10, 8
- Glycosphingolipid biosynthesis-globo series: 10, 13
- Ubiquinone synthesis: 10, 3
- Artificial reactions: 9, 0
- Protein modification: 8, 205
- Sulfur metabolism: 8, 7
- C5-branched dibasic acid metabolism: 8, 3
- Carnitine shuttle (peroxisomal): 8, 7
- Beta oxidation of unsaturated fatty acids (n-7) (peroxisomal): 8, 9
- Ether lipid metabolism: 8, 40
- Phosphatidylinositol phosphate metabolism: 8, 9
- Butanoate metabolism: 7, 18
- Riboflavin metabolism: 6, 13
- Thiamine metabolism: 6, 3
- Vitamin A metabolism: 6, 7
- Phenylalanine metabolism: 6, 3
- Cholesterol biosynthesis 2: 4, 3
- Heme synthesis: 4, 2
- Vitamin B12 metabolism: 3, 2
- Heme degradation: 3, 3
- CoA synthesis: 3, 1
- Fatty acid desaturation (odd-chain): 2, 2
- Urea cycle: 2, 1
- Hippurate metabolism: 2, 0
- Lipoic acid metabolism: 1, 1
- Beta oxidation of odd-chain fatty acids (peroxisomal): 1, 0
- Vitamin C metabolism: 1, 0
- Vitamin B2 metabolism: 1, 1
- CoA catabolism: 1, 0

Biomass reaction Protein pool for biomass reaction: 0.0721 glycyl-tRNA(gly) + 0.0801 L-alanyl-tRNA(ala) + 0.0512 L-arginyl-tRNA(arg) + 0.0375 L-asparaginyl-tRNA(asn) + 0.0556 L-aspartyl-tRNA(asp) + 0.0183 L-cysteinyl-tRNA(cys) + 0.0428 L-glutaminyl-tRNA(gln) + 0.0783 L-glutamyl-tRNA(glu) + 0.0228 L-histidyl-tRNA(his) + 0.0442 L-isoleucyl-tRNA(ile) + 0.0911 L-leucyl-tRNA(leu) + 0.0719 L-lysyl-tRNA(lys) + 0.0222 L-methionyl-tRNA(met) + 0.0368 L-phenylalanyl-tRNA(phe) + 0.051 L-prolyl-tRNA(pro) + 0.0661 L-seryl-tRNA(ser) + 0.0535 L-threonyl-tRNA(thr) + 0.0098 L-tryptophanyl-tRNA(trp) + 0.0281 L-tyrosyl-tRNA(tyr) + 0.0667 L-valyl-tRNA(val) => 0.0801 tRNA(ala) + 0.0512 tRNA(arg) + 0.0375 tRNA(asn) + 0.0556 tRNA(asp) + 0.0183 tRNA(cys) + 0.0428 tRNA(gln) + 0.0783 tRNA(glu) + 0.0721 tRNA(gly) + 0.0228 tRNA(his) + 0.0442 tRNA(ile) + 0.0911 tRNA(leu) + 0.0719 tRNA(lys) + 0.0222 tRNA(met) + 0.0368 tRNA(phe) + 0.051 tRNA(pro) + 0.0661 tRNA(ser) + 0.0535 tRNA(thr) + 0.0098 tRNA(trp) + 0.0281 tRNA(tyr) + 0.0667 tRNA(val) + protein pool biomass

Biomass reaction Lipid pool for biomass reaction: 0.1155 cholesterol + 0.0115 cholesterol-ester pool + 0.0205 CL pool + 0.5029 PC-LD pool + 0.1905 PE-LD pool + 0.0692 PI pool + 0.019 PS-LD pool + 0.0613 SM pool + 0.0096 PG-CL pool => lipid pool biomass